2775506928_genes (wtscott31/megasphaera-mjr8396c-gem): pentose phosphate pathway (non-oxidative branch)
Organism: Megasphaera sp. MJR8396C
12 reactions and 2 genes.

- ribose-5-phosphate <-> D-Ribulose5-phosphate in the cytosol. D-ribose-5-phosphate aldose-ketose-isomerase (EC 5.3.1.6), no gene assigned.
- D-Ribulose5-phosphate <-> D-Xylulose5-phosphate in the cytosol. D-Ribulose-5-phosphate 3-epimerase (EC 5.1.3.1), encoded by 2776383164.
- D-fructose-6-phosphate + Glyceraldehyde3-phosphate <-> D-Xylulose5-phosphate + D-Erythrose4-phosphate in the cytosol. D-Fructose 6-phosphate:D-glyceraldehyde-3-phosphate glycolaldehyde transferase (EC 2.2.1.1), encoded by 2776382390.
- Glyceraldehyde3-phosphate + Sedoheptulose7-phosphate <-> ribose-5-phosphate + D-Xylulose5-phosphate in the cytosol. Sedoheptulose-7-phosphate:D-glyceraldehyde-3-phosphate glycolaldehyde transferase (EC 2.2.1.1), encoded by 2776382390.
- ribose-5-phosphate + Aminofructose 6-phosphate <-> Sedoheptulose7-phosphate + Iminoerythrose 4-phosphate in the cytosol. sedoheptulose-7-phosphate:D-glyceraldehyde-3-phosphate glycolaldehydetransferase (EC 2.2.1.1), encoded by 2776382390.
- TPP + Sedoheptulose7-phosphate <-> ribose-5-phosphate + 2-(1,2-Dihydroxyethyl)-TPP in the cytosol. D-Sedoheptulose-7-phosphate:thiamin diphosphate glycolaldehydetransferase (EC 2.2.1.1), encoded by 2776382390.
- TPP + D-Xylulose5-phosphate <-> Glyceraldehyde3-phosphate + 2-(1,2-Dihydroxyethyl)-TPP in the cytosol. D-xylulose-5-phosphate:thiamin diphosphate glycolaldehydetransferase (EC 2.2.1.1), encoded by 2776382390.
- Glyceraldehyde3-phosphate + Sedoheptulose7-phosphate <-> D-Xylulose5-phosphate + alpha-D-Ribose 5-phosphate in the cytosol. Sedoheptulose-7-phosphate:D-glyceraldehyde-3-phosphate glycolaldehyde transferase (EC 2.2.1.1), encoded by 2776382390.
- Glyceraldehyde3-phosphate + 6-O-phosphonato-beta-D-fructofuranose <-> D-Xylulose5-phosphate + D-Erythrose4-phosphate in the cytosol. beta-D-Fructose 6-phosphate:D-glyceraldehyde-3-phosphate glycolaldehyde transferase (EC 2.2.1.1), encoded by 2776382390.
- alpha-D-Ribose 5-phosphate <-> D-Ribulose5-phosphate in the cytosol. D-ribose-5-phosphate aldose-ketose-isomerase (EC 5.3.1.6), no gene assigned.
- Aminofructose 6-phosphate + alpha-D-Ribose 5-phosphate <-> Sedoheptulose7-phosphate + Iminoerythrose 4-phosphate in the cytosol. sedoheptulose-7-phosphate:D-glyceraldehyde-3-phosphate glycolaldehydetransferase (EC 2.2.1.1), encoded by 2776382390.
- TPP + Sedoheptulose7-phosphate <-> 2-(1,2-Dihydroxyethyl)-TPP + alpha-D-Ribose 5-phosphate in the cytosol. D-Sedoheptulose-7-phosphate:thiamin diphosphate glycolaldehydetransferase (EC 2.2.1.1), encoded by 2776382390.